acAMD-2 (celawson87/reverseEcology): Amino sugar and nucleotide sugar metabolism
Organism: an organism or community that the file does not name
6 reactions and 5 genes.
The model file names no subsystems; reactions are grouped by the subsystem or pathway that their identifiers have in BiGG, VMH, KEGG or MetaCyc, so a group may be only a fragment of its pathway.

- Acetyl-CoA + D-Glucosamine1-phosphate => CoA + H+ + N-Acetyl-D-glucosamine1-phosphate in the cytosol. Acetyl-CoA:D-glucosamine-1-phosphate N-acetyltransferase (EC 2.3.1.157), encoded by acAMD-2_CDS_408 and acAMD-2_CDS_408.
- UTP + N-Acetyl-D-glucosamine1-phosphate <=> PPi + UDP-N-acetylglucosamine in the cytosol. UTP:N-acetyl-alpha-D-glucosamine-1-phosphate uridylyltransferase (EC 2.7.7.23), encoded by acAMD-2_CDS_408 and acAMD-2_CDS_408.
- UDP-N-acetylglucosamine + Phosphoenolpyruvate <=> Phosphate + H+ + UDP-N-acetylglucosamine enolpyruvate in the cytosol. Phosphoenolpyruvate:UDP-N-acetyl-D-glucosamine (EC 2.5.1.7), encoded by acAMD-2_CDS_893.
- NADP + UDP-MurNAc <=> NADPH + H+ + UDP-N-acetylglucosamine enolpyruvate in the cytosol. UDP-N-acetylmuramate:NADP+ oxidoreductase (EC 1.1.1.158, 1.3.1.98), encoded by acAMD-2_CDS_393.
- UDP-N-acetylglucosamine <=> UDP-N-acetyl-D-galactosamine in the cytosol. UDP-N-acetyl-D-glucosamine 4-epimerase (EC 5.1.3.2, 5.1.3.7), encoded by acAMD-2_CDS_616.
- D-Glucosamine1-phosphate <=> D-Glucosamine phosphate in the cytosol. D-Glucosamine 1-phosphate 1,6-phosphomutase (EC 5.4.2.10), encoded by acAMD-2_CDS_691.